One subsystem of OptFlux repository model iYL1228, a genome-scale metabolic model of Klebsiella pneumoniae subsp. pneumoniae MGH 78578: 3 reactions and 1 gene.

reaction | equation | compartment | EC | gene rule | PMID
aminopropanol dehydrogenase | Aminoacetone + H+ + NADH → 1-Aminopropan-2-ol + NAD+ | cytoplasm | - | - | -
L-cysteine | Hydrogen sulfide + L-Serine ⇌ L-Cysteine + H2O | cytoplasm | 4.2.1.22, 4.4.1.1 | KPN_03409 | -
cystathionine beta-synthase | L-Homocysteine + L-Serine → L-Cystathionine + H2O | cytoplasm | 4.2.1.22 | KPN_03409 | -

Subsystem: Glycine, Serine and threonine metabolism